sucrose biosynthesis II in Megasphaera elsdenii
Subsystem of Generated by homology with MetaCyc database (JunGeng/Microbiota-D3), a genome-scale metabolic model of Megasphaera elsdenii. It holds 4 reactions and 7 genes.

reaction | equation | compartment | EC | gene rule | PMID
glucokinase;alpha-D-glucopyranose 6-kinase;ATP:D-glucose 6-phosphotransferase;hexokinase | ATP + D-Glucose -> ADP + D-glucose-6-phosphate + H+ | system | 2.7.1.1, 2.7.1.2 | WP_054335965.1 or WP_054335989.1 or WP_054336004.1 | -
phosphoglucomutase;alpha-phosphoglucomutase | alpha-D-glucopyranose 1-phosphate <-> D-glucose-6-phosphate | system | 5.4.2.2 | WP_022497980.1 | -
phosphohexose isomerase;phosphoglucose isomerase;glucose-6-phosphate isomerase;Glucose-6-phosphate isomerase;glucose 6-phosphate isomerase | D-glucose-6-phosphate <-> beta-D-fructofuranose 6-phosphate | system | 5.3.1.9 | WP_054335892.1 | -
UTP-glucose-1-phosphate uridylyltransferase;UTP--glucose-1-phosphate uridylyltransferase;UDP-glucose pyrophosphorylase;UTPmdashglucose-1-phosphate uridylyltransferase;UTP:glucose-1-phosphate uridylyltransferase;UDP-galactose/glucose pyrophosphorylase;UDP-D-glucose pyrophosphorylase | alpha-D-glucopyranose 1-phosphate + H+ + UTP <-> UDP-alpha-D-glucose + diphosphate | system | 2.7.7.64, 2.7.7.9 | WP_054336450.1 or WP_054336953.1 | 16829585

Genes: WP_054335965.1, WP_054335989.1, WP_054336004.1, WP_054336450.1, WP_054336953.1, WP_022497980.1, WP_054335892.1